Pathway: Styrene degradation - Nocardioides sp. TF02-7
KEGG pathway nof00643
Organism: Nocardioides sp. TF02-7 (Prokaryotes > Bacteria > Actinomycetota > Nocardioides)
Projected from a reference pathway through KEGG orthologs, so not all of it need apply to this organism.
Only part of this genome's gene assignments is listed here.
Class: Metabolism > Xenobiotics biodegradation and metabolism

Reactions:
4-Fumarylacetoacetate => Fumarate + Acetoacetate. Acetoacetate + Fumarate <=> 4-Fumarylacetoacetate + H2O (R01364, EC 3.7.1.2). Catalysed by fumarylacetoacetase: MF408_09680.
